One subsystem of SRR9221990.asm1 (Gibbons-Lab/2021_microbiome_course_data), a genome-scale metabolic model of an organism or community that the file does not name: 3 reactions and 2 genes.
The model file names no subsystems; reactions are grouped by the subsystem or pathway that their identifiers have in BiGG, VMH, KEGG or MetaCyc, so a group may be only a fragment of its pathway.

- L-Aspartate + NAD+ -> 2 H+ + Iminoaspartate + NADH in the cytosol. L-aspartate oxidase (EC 1.4.1.21), encoded by k141_212_7.
- L-Aspartate + NADP+ -> 2 H+ + Iminoaspartate + NADPH in the cytosol. L-aspartate oxidase (EC 1.4.1.21), encoded by k141_212_7.
- H+ + Nicotinate + 5-Phospho-alpha-D-ribose 1-diphosphate <-> Nicotinate D-ribonucleotide + Diphosphate in the cytosol. NAPRTase (rev) (EC 2.4.2.11), encoded by k141_254_7.

Genes: k141_212_7, k141_254_7

Subsystem: Nicotinate and nicotinamide metabolism